EMBL GEMs Mycoplasma columborale ATCC 29258: Fatty acid synthesis
Organism: Mycoplasma columborale ATCC 29258
5 reactions.
The model file names no subsystems; reactions are grouped by the subsystem or pathway that their identifiers have in BiGG, VMH, KEGG or MetaCyc, so a group may be only a fragment of its pathway.

1. Fatty acid biosynthesis (n-C14:0)
   Dodecanoyl-ACP (n-C12:0ACP) + 3 H+ + Malonyl-[acyl-carrier protein] + 2 NADPH => Acyl carrier protein + CO2 + H2O + Myristoyl-ACP (n-C14:0ACP) + 2 NADP+  (cytosol)

2. Fatty acid biosynthesis (n-C16:0)
   3 H+ + Malonyl-[acyl-carrier protein] + Myristoyl-ACP (n-C14:0ACP) + 2 NADPH => Acyl carrier protein + CO2 + H2O + 2 NADP+ + Palmitoyl-ACP (n-C16:0ACP)  (cytosol)

3. Fatty acid biosynthesis (n-C18:0)
   3 H+ + Malonyl-[acyl-carrier protein] + 2 NADPH + Palmitoyl-ACP (n-C16:0ACP) => Acyl carrier protein + CO2 + H2O + 2 NADP+ + Octadecanoyl-ACP (n-C18:0ACP)  (cytosol)

4. Fatty acid biosynthesis (n-C18:1)
   2 H+ + Malonyl-[acyl-carrier protein] + NADPH + Palmitoyl-ACP (n-C16:0ACP) => Acyl carrier protein + CO2 + H2O + NADP+ + Cis-octadec-11-enoyl-[acyl-carrier protein] (n-C18:1)  (cytosol)

5. Fatty acid biosynthesis (n-C16:1)
   2 H+ + Malonyl-[acyl-carrier protein] + Myristoyl-ACP (n-C14:0ACP) + NADPH => Acyl carrier protein + CO2 + H2O + Cis-hexadec-9-enoyl-[acyl-carrier protein] (n-C16:1) + NADP+  (cytosol)